rm_A_aegypti (natJimenez/eukaryo_methods): genome-scale metabolic model of an organism or community that the file does not name
File rm_A_aegypti.xml in the GitHub repository natJimenez/eukaryo_methods.

The model has 1365 reactions, 1753 metabolites and 3677 genes. Metabolites by compartment: system 1753.
The model file names no subsystems; reactions are grouped by the subsystem or pathway that their identifiers have in BiGG, VMH, KEGG or MetaCyc, so a group may be only a fragment of its pathway.

Subsystems (reactions, genes):
- Reactions with no subsystem: 794, 2614
- Purine metabolism: 50, 116
- Pyrimidine metabolism: 47, 56
- Inositol phosphate metabolism: 22, 125
- Aminoacyl-tRNA biosynthesis: 20, 43
- Glycine, serine and threonine metabolism: 20, 49
- Glycerophospholipid metabolism: 18, 101
- Cysteine and methionine metabolism: 16, 47
- Alanine, aspartate and glutamate metabolism: 16, 30
- Citrate cycle (TCA cycle): 15, 45
- Glycolysis / Gluconeogenesis: 15, 26
- Valine, leucine and isoleucine degradation: 14, 15
- Arginine and proline metabolism: 13, 62
- N-Glycan biosynthesis: 12, 19
- Terpenoid backbone biosynthesis: 12, 42
- Pentose phosphate pathway: 11, 24
- Glycerolipid metabolism: 10, 75
- Porphyrin and chlorophyll metabolism: 10, 14
- Glyoxylate and dicarboxylate metabolism: 9, 22
- Pentose and glucuronate interconversions: 9, 35
- Amino sugar and nucleotide sugar metabolism: 9, 15
- Fructose and mannose metabolism: 9, 32
- Sphingolipid metabolism: 9, 51
- Nicotinate and nicotinamide metabolism: 8, 27
- Tryptophan metabolism: 8, 11
- Lysine degradation: 8, 10
- Glutathione metabolism: 7, 61
- Insect hormone biosynthesis: 7, 38
- Primary bile acid biosynthesis: 7, 4
- One carbon pool by folate: 7, 7
- Ubiquinone and other terpenoid-quinone biosynthesis: 6, 18
- Galactose metabolism: 6, 22
- Phenylalanine metabolism: 6, 8
- Pantothenate and CoA biosynthesis: 5, 19
- Tyrosine metabolism: 5, 13
- Arachidonic acid metabolism: 5, 67
- Methane metabolism: 5, 9
- Vitamin B6 metabolism: 5, 8
- Pyruvate metabolism: 4, 13
- Folate biosynthesis: 4, 6
- Starch and sucrose metabolism: 4, 18
- Steroid biosynthesis: 4, 4
- Riboflavin metabolism: 4, 8
- Synthesis and degradation of ketone bodies: 4, 6
- Ascorbate and aldarate metabolism: 4, 8
- Lipoic acid metabolism: 4, 3
- Fatty Acid Degradation: 3, 6
- Biosynthesis of unsaturated fatty acids: 3, 59
- Taurine and hypotaurine metabolism: 3, 3
- Steroid hormone biosynthesis: 3, 4
- inositol diphosphates biosynthesis: 3, 28
- Streptomycin biosynthesis: 3, 13
- Histidine metabolism: 3, 5
- Ether lipid metabolism: 3, 16
- Retinol metabolism: 3, 41
- Butanoate metabolism: 2, 12
- Phenylpropanoid biosynthesis: 2, 11
- Selenocompound metabolism: 2, 7
- Thiamine metabolism: 2, 2
- Fatty acid biosynthesis: 2, 8
- Fatty acid elongation: 2, 7
- Sulfur metabolism: 2, 2
- (aminomethyl)phosphonate degradation: 1, 1
- L-idonate degradation: 1, 2
- Tropane, piperidine and pyridine alkaloid biosynthesis: 1, 6
- Lysine biosynthesis: 1, 1
- detoxification of reactive carbonyls in chloroplasts: 1, 1
- Isoquinoline alkaloid biosynthesis: 1, 1
- backdoor pathway of androgen biosynthesis: 1, 2
- superpathway of chorismate metabolism: 1, 5
- procollagen hydroxylation and glycosylation: 1, 18
- erythro-tetrahydrobiopterin biosynthesis I: 1, 1
- 2-deoxy-D-glucose 6-phosphate degradation: 1, 1
- superoxide radicals degradation: 1, 6
- Glycosphingolipid biosynthesis - lacto and neolacto series: 1, 3
- tetrahydropteridine recycling: 1, 2
- L-asparagine degradation III (mammalian): 1, 1
- superpathway of glycosphingolipids biosynthesis: 1, 16
- Aminobenzoate degradation: 1, 1
- formaldehyde oxidation II (glutathione-dependent): 1, 3
- trehalose biosynthesis I: 1, 1
- Monoterpenoid biosynthesis: 1, 1
- Propanoate metabolism: 1, 7
- sphingosine and sphingosine-1-phosphate metabolism: 1, 7
- Nitrogen metabolism: 1, 26
- NADPH repair (eukaryotes): 1, 1
- superpathway of cytosolic glycolysis (plants), pyruvate dehydrogenase and TCA cycle: 1, 11
- NADH repair: 1, 1
- Flavonoid biosynthesis: 1, 1
- anandamide degradation: 1, 10
- beta-alanine biosynthesis II: 1, 2
- molybdenum cofactor biosynthesis: 1, 2
- glycine betaine biosynthesis IV (from glycine): 1, 2
- beta-Alanine metabolism: 1, 1
- L-valine degradation I: 1, 1
- L-isoleucine degradation I: 1, 1
- pyruvate fermentation to acetate and lactate I: 1, 6
- L-leucine degradation I: 1, 1
- Zeatin biosynthesis: 1, 1